putrescine degradation V in an organism or community that the file does not name
Subsystem of GCA_900637515.1 (dienerlab/2026_strain_course), a genome-scale metabolic model of an organism or community that the file does not name. It holds 4 reactions and 2 genes.

1. 3-aminopropanal:NAD+ oxidoreductase (rxn00653_c0), EC 1.2.1.3
   2 H+ + NADH + beta-Alanine ⇌ H2O + NAD + 3-Aminopropanal  (cytosol)
   Genes: LR134375_1_1434

2. 1-pyrroline dehydrogenase (rxn13788_c0), EC 1.2.1.19
   2 H2O + NAD + 1-Pyrroline → 2 H+ + NADH + GABA  (cytosol)
   Genes: LR134375_1_1434

3. putrescine:pyruvate aminotransferase (rxn14077_c0), EC 2.6.1.113
   Pyruvate + Putrescine ⇌ L-Alanine + 4-Aminobutanal  (cytosol)
   Genes: LR134375_1_215

4. 4-aminobutanal:NAD+ 1-oxidoreductase (rxn01851_c0), EC 1.2.1.3
   H2O + NAD + 4-Aminobutanal → 2 H+ + NADH + GABA  (cytosol)
   Genes: LR134375_1_1434

Genes: LR134375_1_1434, LR134375_1_215